Glycerophospholipid metabolism in Streptococcus pyogenes
Subsystem of mmc4 (jimkell/mostSandbox), a genome-scale metabolic model of Streptococcus pyogenes. It holds 7 reactions and 3 genes.
The model file names no subsystems; reactions are grouped by the subsystem or pathway that their identifiers have in BiGG, VMH, KEGG or MetaCyc, so a group may be only a fragment of its pathway.

reaction | equation | compartment | EC | gene rule | PMID
Glycerophosphodiester phosphodiesterase (Glycerophosphoethanolamine) | sn-Glycero-3-phosphoethanolamine + H2O -> Ethanolamine + sn-Glycerol 3-phosphate + H+ | cytosol | 3.1.4.46 | Spy49_0658 | -
glycerol 3-phosphate oxidase | sn-Glycerol 3-phosphate + O2 -> Dihydroxyacetone phosphate + Hydrogen peroxide | cytosol | 1.1.3.21 | Spy49_1306c | -
glycerol-3-phosphate dehydrogenase (NAD) | sn-Glycerol 3-phosphate + Nicotinamide adenine dinucleotide <-> Dihydroxyacetone phosphate + H+ + Nicotinamide adenine dinucleotide - reduced | cytosol | 1.1.1.94 | Spy49_0192c | -
Glycerophosphodiester phosphodiesterase (Glycerophosphoinositol) | sn-Glycero-3-phospho-1-inositol + H2O -> sn-Glycerol 3-phosphate + H+ + myo-Inositol | cytosol | 3.1.4.46 | Spy49_0658 | -
Glycerophosphodiester phosphodiesterase (Glycerophosphoglycerol) | Glycerophosphoglycerol + H2O -> Glycerol + sn-Glycerol 3-phosphate + H+ | cytosol | 3.1.4.46 | Spy49_0658 | -
Glycerophosphodiester phosphodiesterase (Glycerophosphoserine) | Glycerophosphoserine + H2O -> sn-Glycerol 3-phosphate + H+ + L-Serine | cytosol | 3.1.4.46 | Spy49_0658 | -
Glycerophosphodiester phosphodiesterase (sn-Glycero-3-phosphocholine) | sn-Glycero-3-phosphocholine + H2O -> Choline + sn-Glycerol 3-phosphate + H+ | cytosol | 3.1.4.46 | Spy49_0658 | -

Genes: Spy49_0658, Spy49_1306c, Spy49_0192c